One subsystem of PS_utrecht_gapfilled_RCH2-TRHL (NJPBioInfoProjects/bf768_final_project_psimiae_database), a genome-scale metabolic model of an organism or community that the file does not name: 3 reactions.
The model file names no subsystems; reactions are grouped by the subsystem or pathway that their identifiers have in BiGG, VMH, KEGG or MetaCyc, so a group may be only a fragment of its pathway.

- (2E)-Hexadecenoyl-CoA + H2O → (S)-3-Hydroxyhexadecanoyl-CoA in the cytosol. (S)-3-Hydroxyhexadecanoyl-CoA hydro-lyase (EC 4.2.1.17, 4.2.1.74), no gene assigned.
- (S)-3-Hydroxyhexadecanoyl-CoA + NAD → 3-Oxopalmitoyl-CoA + NADH + H+ in the cytosol. (S)-3-Hydroxyhexadecanoyl-CoA:NAD+ oxidoreductase (EC 1.1.1.211, 1.1.1.35), no gene assigned.
- CoA + 3-Oxopalmitoyl-CoA → Acetyl-CoA + Myristoyl-CoA in the cytosol. myristoyl-CoA:acetylCoA C-myristoyltransferase (EC 2.3.1.155, 2.3.1.16), no gene assigned.

Subsystem: Fatty acid elongation